Nucleotide interconversion in an organism or community that the file does not name
Subsystem of MegaModel for ASV00030;seqs=1023078;samples=1476 from 1 members (ModelSEED/MicrobiomeNotebooks), a genome-scale metabolic model of an organism or community that the file does not name. It holds 5 reactions and 3 genes.
The model file names no subsystems; reactions are grouped by the subsystem or pathway that their identifiers have in BiGG, VMH, KEGG or MetaCyc, so a group may be only a fragment of its pathway.

1. CDP diphosphohydrolase (CDPDPH)
   CDP + H2O <-> CMP + H+ + phosphate  (cytosol)

2. nucleoside-triphosphatase (dCTP) (NTP13)
   dCTP + H2O <-> dCDP + H+ + phosphate  (cytosol)

3. ATP:dUMP Phosphotransferase (URIDK3), EC 3.2.1.18
   ATP + dUMP <-> ADP + dUDP  (cytosol)
   Genes: g.239965.CDS.564

4. ATP:AMP Phosphotransferase Ec:2.7.4.11 (r0345)
   dAMP(2-) + ATP <-> ADP + dADP  (cytosol)
   Genes: g.239965.CDS.195

5. Guanosine Aminohydrolase (r1384), EC 3.5.4.15
   Guanosine + H2O + H+ <-> Ammonium + xanthosine  (cytosol)
   Genes: g.239965.CDS.752

Genes: g.239965.CDS.564, g.239965.CDS.195, g.239965.CDS.752